Organism: Homo sapiens
Category: Metabolic

## Reactions
1. NADH + Dihydroxyacetone phosphate + Hydrogen Ion => NAD + Glycerol 3-phosphate; catalysed by Glycerol-3-phosphate dehydrogenase [NAD(+)], cytoplasmic (GPD1)
2. Docosanoyl-CoA + Glycerol 3-phosphate => Coenzyme A + LPA(22:0/0:0); catalysed by Glycerol-3-phosphate acyltransferase 1, mitochondrial (GPAM)
3. Tetradecanoyl-CoA + LPA(22:0/0:0) => Coenzyme A + PA(22:0/14:0); catalysed by 1-acyl-sn-glycerol-3-phosphate acyltransferase alpha (AGPAT1)
4. Water + PA(22:0/14:0) => DG(22:0/14:0/0:0) + Phosphate; catalysed by Phosphatidate phosphatase LPIN1 (LPIN1)
5. Docosanoyl-CoA + DG(22:0/14:0/0:0) => Coenzyme A + TG(22:0/14:0/22:0); catalysed by Diacylglycerol O-acyltransferase 1 (DGAT1)

## Linked pathways
Glycolysis via Dihydroxyacetone phosphate

## Proteins
Glycerol-3-phosphate acyltransferase 1, mitochondrial (GPAM, Q9HCL2); Glycerol-3-phosphate dehydrogenase [NAD(+)], cytoplasmic (GPD1, P21695); 1-acyl-sn-glycerol-3-phosphate acyltransferase alpha (AGPAT1, Q99943); Diacylglycerol O-acyltransferase 1 (DGAT1, O75907); Phosphatidate phosphatase LPIN1 (LPIN1, Q14693)

## Metabolites
Coenzyme A; DG(22:0/14:0/0:0); Dihydroxyacetone phosphate; Docosanoyl-CoA; Glycerol 3-phosphate; Hydrogen Ion; LPA(22:0/0:0); NAD; NADH; PA(22:0/14:0); Phosphate; TG(22:0/14:0/22:0); Tetradecanoyl-CoA; Water

## Summary
A triglyceride (TG, triacylglycerol, TAG, or triacylglyceride) is an ester derived from glycerol and three fatty acids. Triglycerides are the main constituents of body fat in humans and other animals, as well as vegetable fat. They are also present in the blood to enable the bidirectional transference of adipose fat and blood glucose from the liver, and are a major component of human skin oils. (Wikipedia) De novo biosynthesis of triglycerides is also known as the phosphatidic acid pathway, and it is mainly associated with the liver and adipose tissue. All membrane-localized enzymes are coloured dark green in the image. First, dihydroxyacetone phosphate (or glycerone phosphate) from glycolysis is used by the cytosolic enzyme glycerol-3-phosphate dehydrogenase [NAD(+)] to synthesize sn-glycerol 3-phosphate. Second, the mitochondrial outer membrane enzyme glycerol-3-phosphate acyltransferase esterifies an acyl-group to the sn-1 position of sn-glycerol 3-phosphate to form 1-acyl-sn-glycerol 3-phosphate (lysophosphatidic acid or LPA). The next three steps are localized to the endoplasmic reticulum membrane. The enzyme 1-acyl-sn-glycerol-3-phosphate acyltransferase converts LPA into phosphatidic acid (1,2-diacyl-sn-glycerol 3-phosphate) by esterifying an acyl-group to the sn-2 position of the glycerol backbone. Next, magnesium-dependent phosphatidate phosphatase catalyzes the conversion of phosphatidic acid into diacylglycerol. Last, the enzyme diacylglycerol O-acyltransferase synthesizes triacylglycerol from diacylglycerol and a fatty acyl-CoA.

## References
PMID 18238778, PMID 21873652, PMID 16214399, PMID 8944226, PMID 24549054, PMID 7772607, PMID 14702039, PMID 17974005

Pathway: De Novo Triacylglycerol Biosynthesis TG(22:0/14:0/22:0) (SMP0019478, PW020353)